Pentose phosphate pathway in an organism or community that the file does not name
Subsystem of iFermCell356 (e-taan/JIMB), a genome-scale metabolic model of an organism or community that the file does not name. It holds 6 reactions.
The model file names no subsystems; reactions are grouped by the subsystem or pathway that their identifiers have in BiGG, VMH, KEGG or MetaCyc, so a group may be only a fragment of its pathway.

reaction | equation | compartment | EC | gene rule | PMID
RPI: Ribose-5-phosphate isomerase | Alpha-D-Ribose 5-phosphate <=> D-Ribulose 5-phosphate | cytosol | 5.3.1.6 | - | -
RPE: Ribulose 5-phosphate 3-epimerase | D-Ribulose 5-phosphate <=> D-Xylulose 5-phosphate | cytosol | 5.1.3.1 | - | -
PKETX: Phosphoketolase (xylulose-5-phosphate utilizing) | xylose-D + D-Xylulose 5-phosphate => Acetyl phosphate + Glyceraldehyde 3-phosphate + H2O | cytosol | - | - | -
TKT1: Transketolase 1 | Alpha-D-Ribose 5-phosphate + D-Xylulose 5-phosphate <=> Sedoheptulose 7-phosphate + Glyceraldehyde 3-phosphate | cytosol | 2.2.1.1 | - | -
TALA: Transaldolase | Glyceraldehyde 3-phosphate + Sedoheptulose 7-phosphate <=> D-Erythrose 4-phosphate + D-Fructose 6-phosphate | cytosol | 2.2.1.2 | - | -
TKT2: Transketolase 2 | D-Erythrose 4-phosphate + D-Xylulose 5-phosphate <=> D-Fructose 6-phosphate + Glyceraldehyde 3-phosphate | cytosol | 2.2.1.1 | - | -